AGORA 1.03 Listeria monocytogenes SLCC 7179: Starch and sucrose metabolism
Organism: Listeria monocytogenes SLCC 7179
17 reactions and 17 genes.

1. 1,4-beta-D-Glucan glucohydrolase, EC 3.2.1.21, 3.2.1.74
   cellobiose + H2O => 2 D-glucose  (cytosol)
   Genes: 879090.7.peg.257 or 879090.7.peg.268 or 879090.7.peg.552 or 879090.7.peg.1704 or 879090.7.peg.364 or 879090.7.peg.297 or 879090.7.peg.2766 or 879090.7.peg.2748 or 879090.7.peg.19

2. beta-glucosidase (methyl-alpha-D-glucoside)
   H2O + alpha-Methyl-D-glucoside <=> D-glucose + methanol  (cytosol)
   Genes: 879090.7.peg.257 or 879090.7.peg.268 or 879090.7.peg.552 or 879090.7.peg.1704 or 879090.7.peg.364 or 879090.7.peg.297 or 879090.7.peg.2766 or 879090.7.peg.2748 or 879090.7.peg.19

3. beta-glucosidase
   H2O + beta-Methylglucoside <=> D-glucose + methanol  (cytosol)
   Genes: 879090.7.peg.257 or 879090.7.peg.268 or 879090.7.peg.552 or 879090.7.peg.1704 or 879090.7.peg.364 or 879090.7.peg.297 or 879090.7.peg.2766 or 879090.7.peg.2748 or 879090.7.peg.19

4. Maltose phosphorylase
   Maltose + phosphate <=> beta D-Glucose 1-phosphate + D-glucose  (cytosol)
   Genes: 879090.7.peg.2818 and (879090.7.peg.2104 or 879090.7.peg.2818)

5. alpha,alpha-Trehalose:orthophosphate beta-D-glucosyltransferase
   phosphate + Trehalose <=> beta D-Glucose 1-phosphate + D-glucose  (cytosol)
   Genes: 879090.7.peg.2818 and (879090.7.peg.2104 or 879090.7.peg.2818)

6. 1,4-beta-D-Glucan glucohydrolase, reversible
   cellobiose + H2O <=> 2 beta D-glucose  (cytosol)
   Genes: 879090.7.peg.257 or 879090.7.peg.268 or 879090.7.peg.552 or 879090.7.peg.1704 or 879090.7.peg.364 or 879090.7.peg.297 or 879090.7.peg.2766 or 879090.7.peg.2748 or 879090.7.peg.19

7. Maltodextrin glucosidase (dextrin)
   Dextrin + 5 H2O => 6 D-glucose  (cytosol)
   Genes: 879090.7.peg.182

8. beta-fructofuranosidase, EC 3.2.1.26
   H2O + Sucrose 6-phosphate => D-Fructose + D-Glucose 6-phosphate  (cytosol)

9. Isomaltose 6-alpha-D-glucanohydrolase
   H2O + Isomaltose, Brachiose => 2 D-glucose  (cytosol)
   Genes: 879090.7.peg.182

10. Maltodextrin glucosidase (maltoheptaose), EC 3.2.1.20
   H2O + maltoheptaose => D-glucose + Maltohexaose  (cytosol)
   Genes: 879090.7.peg.182

11. Maltodextrin glucosidase (maltohexaose), EC 3.2.1.20
   H2O + Maltohexaose => D-glucose + maltopentaose  (cytosol)
   Genes: 879090.7.peg.182

12. Maltodextrin glucosidase (maltopentaose), EC 3.2.1.20, 3.2.1.74
   H2O + maltopentaose => D-glucose + Maltotetraose  (cytosol)
   Genes: 879090.7.peg.182

13. Maltodextrin glucosidase (maltotetraose)
   H2O + Maltotetraose => D-glucose + maltotriose  (cytosol)
   Genes: 879090.7.peg.182

14. Maltodextrin Glucosidase (Maltotriose), EC 3.2.1.20
   H2O + maltotriose => D-glucose + Maltose  (cytosol)
   Genes: 879090.7.peg.182

15. Alpha-Glucosidase, EC 3.2.1.20
   H2O + Maltose => 2 D-glucose  (cytosol)
   Genes: 879090.7.peg.182 or 879090.7.peg.181

16. maltose O-acetyltransferase, EC 2.3.1.79
   Acetyl-CoA + Maltose <=> Acetyl-maltose + CoA  (cytosol)
   Genes: 879090.7.peg.643 or 879090.7.peg.424

17. trehalose-6-phosphate hydrolase, EC 3.2.1.122, 3.2.1.93
   H2O + alpha,alpha-Trehalose 6-phosphate => D-Glucose 6-phosphate + D-glucose  (cytosol)
   Genes: 879090.7.peg.1228 or 879090.7.peg.843

Genes: 879090.7.peg.257, 879090.7.peg.268, 879090.7.peg.552, 879090.7.peg.1704, 879090.7.peg.364, 879090.7.peg.297, 879090.7.peg.2766, 879090.7.peg.2748, 879090.7.peg.19, 879090.7.peg.182, 879090.7.peg.181, 879090.7.peg.643, 879090.7.peg.424, 879090.7.peg.2818, 879090.7.peg.2104, 879090.7.peg.1228, 879090.7.peg.843